The Consensus Genome-Scale Metabolic Model of Yeast (ModelSEED/ModelSEEDDatabase): Glycerophospholipid metabolism (part 5 of 5)
Organism: an organism or community that the file does not name
572 reactions and 41 genes.

444. PS decarboxylase (1-16:1, 2-18:1), vacuolar membrane, EC 4.1.1.65
   H+ + phosphatidyl-L-serine (1-16:1, 2-18:1) -> carbon dioxide + phosphatidylethanolamine (1-16:1, 2-18:1)  (vacuolar membrane)
   Genes: COBRAProtein355 [PSD2]
   Evidence: PMID 22345606

445. PS decarboxylase (1-18:0, 2-18:1), vacuolar membrane, EC 4.1.1.65
   H+ + phosphatidyl-L-serine (1-18:0, 2-18:1) -> carbon dioxide + phosphatidylethanolamine (1-18:0, 2-18:1)  (vacuolar membrane)
   Genes: COBRAProtein355 [PSD2]
   Evidence: PMID 22345606

446. PS decarboxylase (1-18:1, 2-18:1), vacuolar membrane, EC 4.1.1.65
   H+ + phosphatidyl-L-serine (1-18:1, 2-18:1) -> carbon dioxide + phosphatidylethanolamine (1-18:1, 2-18:1)  (vacuolar membrane)
   Genes: COBRAProtein355 [PSD2]
   Evidence: PMID 22345606

447. PC phospholipase B (1-16:0, 2-16:1), cell envelope, EC 3.1.1.5
   phosphatidylcholine (1-16:0, 2-16:1) + H2O -> H+ + 1-acylglycerophosphocholine (16:0) + palmitoleate  (cell envelope)
   Genes: COBRAProtein668 [PLB1]
   Evidence: PMID 22345606

448. LPC phospholipase B (16:0), cell envelope, EC 3.1.1.5
   H2O + 1-acylglycerophosphocholine (16:0) -> H+ + sn-glycero-3-phosphocholine + palmitate  (cell envelope)
   Genes: COBRAProtein668 [PLB1]
   Evidence: PMID 22345606

449. PC phospholipase B (1-16:1, 2-16:1), cell envelope, EC 3.1.1.5
   H2O + phosphatidylcholine (1-16:1, 2-16:1) -> H+ + palmitoleate + 1-acylglycerophosphocholine (16:1)  (cell envelope)
   Genes: COBRAProtein668 [PLB1]
   Evidence: PMID 22345606

450. LPC phospholipase B (16:1), cell envelope, EC 3.1.1.5
   H2O + 1-acylglycerophosphocholine (16:1) -> H+ + sn-glycero-3-phosphocholine + palmitoleate  (cell envelope)
   Genes: COBRAProtein668 [PLB1]
   Evidence: PMID 22345606

451. PC phospholipase B (1-18:0, 2-16:1), cell envelope, EC 3.1.1.5
   H2O + phosphatidylcholine (1-18:0, 2-16:1) -> H+ + palmitoleate + 1-acylglycerophosphocholine (18:0)  (cell envelope)
   Genes: COBRAProtein668 [PLB1]
   Evidence: PMID 22345606

452. LPC phospholipase B (18:0), cell envelope, EC 3.1.1.5
   H2O + 1-acylglycerophosphocholine (18:0) -> H+ + sn-glycero-3-phosphocholine + stearate  (cell envelope)
   Genes: COBRAProtein668 [PLB1]
   Evidence: PMID 22345606

453. PC phospholipase B (1-18:1, 2-16:1), cell envelope, EC 3.1.1.5
   H2O + phosphatidylcholine (1-18:1, 2-16:1) -> H+ + palmitoleate + 1-acylglycerophosphocholine (18:1)  (cell envelope)
   Genes: COBRAProtein668 [PLB1]
   Evidence: PMID 22345606

454. LPC phospholipase B (18:1), cell envelope, EC 3.1.1.5
   H2O + 1-acylglycerophosphocholine (18:1) -> H+ + sn-glycero-3-phosphocholine + oleate  (cell envelope)
   Genes: COBRAProtein668 [PLB1]
   Evidence: PMID 22345606

455. PC phospholipase B (1-16:0, 2-18:1), cell envelope, EC 3.1.1.5
   H2O + phosphatidylcholine (1-16:0, 2-18:1) -> H+ + 1-acylglycerophosphocholine (16:0) + oleate  (cell envelope)
   Genes: COBRAProtein668 [PLB1]
   Evidence: PMID 22345606

456. PC phospholipase B (1-16:1, 2-18:1), cell envelope, EC 3.1.1.5
   H2O + phosphatidylcholine (1-16:1, 2-18:1) -> H+ + 1-acylglycerophosphocholine (16:1) + oleate  (cell envelope)
   Genes: COBRAProtein668 [PLB1]
   Evidence: PMID 22345606

457. PC phospholipase B (1-18:0, 2-18:1), cell envelope, EC 3.1.1.5
   H2O + phosphatidylcholine (1-18:0, 2-18:1) -> H+ + 1-acylglycerophosphocholine (18:0) + oleate  (cell envelope)
   Genes: COBRAProtein668 [PLB1]
   Evidence: PMID 22345606

458. PC phospholipase B (1-18:1, 2-18:1), cell envelope, EC 3.1.1.5
   H2O + phosphatidylcholine (1-18:1, 2-18:1) -> H+ + 1-acylglycerophosphocholine (18:1) + oleate  (cell envelope)
   Genes: COBRAProtein668 [PLB1]
   Evidence: PMID 22345606

459. PE phospholipase B (1-16:0, 2-16:1), cell envelope, EC 3.1.1.5
   H2O + phosphatidylethanolamine (1-16:0, 2-16:1) -> H+ + palmitoleate + 1-acylglycerophosphoethanolamine (16:0)  (cell envelope)
   Genes: COBRAProtein667 [PLB2] or COBRAProtein668 [PLB1]
   Evidence: PMID 22345606

460. LPE phospholipase B (16:0), cell envelope, EC 3.1.1.5
   H2O + 1-acylglycerophosphoethanolamine (16:0) -> H+ + palmitate + sn-glycero-3-phosphoethanolamine  (cell envelope)
   Genes: COBRAProtein667 [PLB2] or COBRAProtein668 [PLB1]
   Evidence: PMID 22345606

461. PE phospholipase B (1-16:1, 2-16:1), cell envelope, EC 3.1.1.5
   H2O + phosphatidylethanolamine (1-16:1, 2-16:1) -> H+ + palmitoleate + 1-acylglycerophosphoethanolamine (16:1)  (cell envelope)
   Genes: COBRAProtein667 [PLB2] or COBRAProtein668 [PLB1]
   Evidence: PMID 22345606

462. LPE phospholipase B (16:1), cell envelope, EC 3.1.1.5
   H2O + 1-acylglycerophosphoethanolamine (16:1) -> H+ + palmitoleate + sn-glycero-3-phosphoethanolamine  (cell envelope)
   Genes: COBRAProtein667 [PLB2] or COBRAProtein668 [PLB1]
   Evidence: PMID 22345606

463. PE phospholipase B (1-18:0, 2-16:1), cell envelope, EC 3.1.1.5
   H2O + phosphatidylethanolamine (1-18:0, 2-16:1) -> H+ + palmitoleate + 1-acylglycerophosphoethanolamine (18:0)  (cell envelope)
   Genes: COBRAProtein667 [PLB2] or COBRAProtein668 [PLB1]
   Evidence: PMID 22345606

464. LPE phospholipase B (18:0), cell envelope, EC 3.1.1.5
   H2O + 1-acylglycerophosphoethanolamine (18:0) -> H+ + stearate + sn-glycero-3-phosphoethanolamine  (cell envelope)
   Genes: COBRAProtein667 [PLB2] or COBRAProtein668 [PLB1]
   Evidence: PMID 22345606

465. PE phospholipase B (1-18:1, 2-16:1), cell envelope, EC 3.1.1.5
   H2O + phosphatidylethanolamine (1-18:1, 2-16:1) -> H+ + palmitoleate + 1-acylglycerophosphoethanolamine (18:1)  (cell envelope)
   Genes: COBRAProtein667 [PLB2] or COBRAProtein668 [PLB1]
   Evidence: PMID 22345606

466. LPE phospholipase B (18:1), cell envelope, EC 3.1.1.5
   H2O + 1-acylglycerophosphoethanolamine (18:1) -> H+ + oleate + sn-glycero-3-phosphoethanolamine  (cell envelope)
   Genes: COBRAProtein667 [PLB2] or COBRAProtein668 [PLB1]
   Evidence: PMID 22345606

467. PE phospholipase B (1-16:0, 2-18:1), cell envelope, EC 3.1.1.5
   H2O + phosphatidylethanolamine (1-16:0, 2-18:1) -> H+ + oleate + 1-acylglycerophosphoethanolamine (16:0)  (cell envelope)
   Genes: COBRAProtein667 [PLB2] or COBRAProtein668 [PLB1]
   Evidence: PMID 22345606

468. PE phospholipase B (1-16:1, 2-18:1), cell envelope, EC 3.1.1.5
   H2O + phosphatidylethanolamine (1-16:1, 2-18:1) -> H+ + oleate + 1-acylglycerophosphoethanolamine (16:1)  (cell envelope)
   Genes: COBRAProtein667 [PLB2] or COBRAProtein668 [PLB1]
   Evidence: PMID 22345606

469. PE phospholipase B (1-18:0, 2-18:1), cell envelope, EC 3.1.1.5
   H2O + phosphatidylethanolamine (1-18:0, 2-18:1) -> H+ + oleate + 1-acylglycerophosphoethanolamine (18:0)  (cell envelope)
   Genes: COBRAProtein667 [PLB2] or COBRAProtein668 [PLB1]
   Evidence: PMID 22345606

470. PE phospholipase B (1-18:1, 2-18:1), cell envelope, EC 3.1.1.5
   H2O + phosphatidylethanolamine (1-18:1, 2-18:1) -> H+ + oleate + 1-acylglycerophosphoethanolamine (18:1)  (cell envelope)
   Genes: COBRAProtein667 [PLB2] or COBRAProtein668 [PLB1]
   Evidence: PMID 22345606

471. PS phospholipase B (1-16:0, 2-16:1), cell envelope, EC 3.1.1.5
   H2O + phosphatidyl-L-serine (1-16:0, 2-16:1) -> H+ + palmitoleate + 1-acylglycerophosphoserine (16:0)  (cell envelope)
   Genes: COBRAProtein667 [PLB2] or COBRAProtein763 [PLB3]
   Evidence: PMID 22345606

472. LPS phospholipase B (16:0), cell envelope, EC 3.1.1.5
   H2O + 1-acylglycerophosphoserine (16:0) -> H+ + palmitate + sn-glycero-3-phosphoserine  (cell envelope)
   Genes: COBRAProtein667 [PLB2] or COBRAProtein763 [PLB3]
   Evidence: PMID 22345606

473. PS phospholipase B (1-16:1, 2-16:1), cell envelope, EC 3.1.1.5
   H2O + phosphatidyl-L-serine (1-16:1, 2-16:1) -> H+ + palmitoleate + 1-acylglycerophosphoserine (16:1)  (cell envelope)
   Genes: COBRAProtein667 [PLB2] or COBRAProtein763 [PLB3]
   Evidence: PMID 22345606

474. LPS phospholipase B (16:1), cell envelope, EC 3.1.1.5
   H2O + 1-acylglycerophosphoserine (16:1) -> H+ + palmitoleate + sn-glycero-3-phosphoserine  (cell envelope)
   Genes: COBRAProtein667 [PLB2] or COBRAProtein763 [PLB3]
   Evidence: PMID 22345606

475. PS phospholipase B (1-18:0, 2-16:1), cell envelope, EC 3.1.1.5
   H2O + phosphatidyl-L-serine (1-18:0, 2-16:1) -> H+ + palmitoleate + 1-acylglycerophosphoserine (18:0)  (cell envelope)
   Genes: COBRAProtein667 [PLB2] or COBRAProtein763 [PLB3]
   Evidence: PMID 22345606

476. LPS phospholipase B (18:0), cell envelope, EC 3.1.1.5
   H2O + 1-acylglycerophosphoserine (18:0) -> H+ + stearate + sn-glycero-3-phosphoserine  (cell envelope)
   Genes: COBRAProtein667 [PLB2] or COBRAProtein763 [PLB3]
   Evidence: PMID 22345606

477. PS phospholipase B (1-18:1, 2-16:1), cell envelope, EC 3.1.1.5
   H2O + phosphatidyl-L-serine (1-18:1, 2-16:1) -> H+ + palmitoleate + 1-acylglycerophosphoserine (18:1)  (cell envelope)
   Genes: COBRAProtein667 [PLB2] or COBRAProtein763 [PLB3]
   Evidence: PMID 22345606

478. LPS phospholipase B (18:1), cell envelope, EC 3.1.1.5
   H2O + 1-acylglycerophosphoserine (18:1) -> H+ + oleate + sn-glycero-3-phosphoserine  (cell envelope)
   Genes: COBRAProtein667 [PLB2] or COBRAProtein763 [PLB3]
   Evidence: PMID 22345606

479. PS phospholipase B (1-16:0, 2-18:1), cell envelope, EC 3.1.1.5
   H2O + phosphatidyl-L-serine (1-16:0, 2-18:1) -> H+ + oleate + 1-acylglycerophosphoserine (16:0)  (cell envelope)
   Genes: COBRAProtein667 [PLB2] or COBRAProtein763 [PLB3]
   Evidence: PMID 22345606

480. PS phospholipase B (1-16:1, 2-18:1), cell envelope, EC 3.1.1.5
   H2O + phosphatidyl-L-serine (1-16:1, 2-18:1) -> H+ + oleate + 1-acylglycerophosphoserine (16:1)  (cell envelope)
   Genes: COBRAProtein667 [PLB2] or COBRAProtein763 [PLB3]
   Evidence: PMID 22345606

481. PS phospholipase B (1-18:0, 2-18:1), cell envelope, EC 3.1.1.5
   H2O + phosphatidyl-L-serine (1-18:0, 2-18:1) -> H+ + oleate + 1-acylglycerophosphoserine (18:0)  (cell envelope)
   Genes: COBRAProtein667 [PLB2] or COBRAProtein763 [PLB3]
   Evidence: PMID 22345606

482. PS phospholipase B (1-18:1, 2-18:1), cell envelope, EC 3.1.1.5
   H2O + phosphatidyl-L-serine (1-18:1, 2-18:1) -> H+ + oleate + 1-acylglycerophosphoserine (18:1)  (cell envelope)
   Genes: COBRAProtein667 [PLB2] or COBRAProtein763 [PLB3]
   Evidence: PMID 22345606

483. PI phospholipase B (1-16:0, 2-16:1), cell envelope, EC 3.1.1.5
   1-phosphatidyl-1D-myo-inositol (1-16:0, 2-16:1) + H2O -> H+ + palmitoleate + 1-acylglycerophosphoinositol (16:0)  (cell envelope)
   Genes: COBRAProtein763 [PLB3]
   Evidence: PMID 22345606

484. LPI phospholipase B (16:0), cell envelope, EC 3.1.1.5
   H2O + 1-acylglycerophosphoinositol (16:0) -> H+ + palmitate + 1-(sn-glycero-3-phospho)-1D-myo-inositol  (cell envelope)
   Genes: COBRAProtein763 [PLB3]
   Evidence: PMID 22345606

485. PI phospholipase B (1-16:1, 2-16:1), cell envelope, EC 3.1.1.5
   1-phosphatidyl-1D-myo-inositol (1-16:1, 2-16:1) + H2O -> H+ + palmitoleate + 1-acylglycerophosphoinositol (16:1)  (cell envelope)
   Genes: COBRAProtein763 [PLB3]
   Evidence: PMID 22345606

486. LPI phospholipase B (16:1), cell envelope, EC 3.1.1.5
   H2O + 1-acylglycerophosphoinositol (16:1) -> H+ + palmitoleate + 1-(sn-glycero-3-phospho)-1D-myo-inositol  (cell envelope)
   Genes: COBRAProtein763 [PLB3]
   Evidence: PMID 22345606

487. PI phospholipase B (1-18:0, 2-16:1), cell envelope, EC 3.1.1.5
   1-phosphatidyl-1D-myo-inositol (1-18:0, 2-16:1) + H2O -> H+ + palmitoleate + 1-acylglycerophosphoinositol (18:0)  (cell envelope)
   Genes: COBRAProtein763 [PLB3]
   Evidence: PMID 22345606

488. LPI phospholipase B (18:0), cell envelope, EC 3.1.1.5
   H2O + 1-acylglycerophosphoinositol (18:0) -> H+ + stearate + 1-(sn-glycero-3-phospho)-1D-myo-inositol  (cell envelope)
   Genes: COBRAProtein763 [PLB3]
   Evidence: PMID 22345606

489. PI phospholipase B (1-18:1, 2-16:1), cell envelope, EC 3.1.1.5
   1-phosphatidyl-1D-myo-inositol (1-18:1, 2-16:1) + H2O -> H+ + palmitoleate + 1-acylglycerophosphoinositol (18:1)  (cell envelope)
   Genes: COBRAProtein763 [PLB3]
   Evidence: PMID 22345606

490. LPI phospholipase B (18:1), cell envelope, EC 3.1.1.5
   H2O + 1-acylglycerophosphoinositol (18:1) -> H+ + oleate + 1-(sn-glycero-3-phospho)-1D-myo-inositol  (cell envelope)
   Genes: COBRAProtein763 [PLB3]
   Evidence: PMID 22345606

491. PI phospholipase B (1-16:0, 2-18:1), cell envelope, EC 3.1.1.5
   1-phosphatidyl-1D-myo-inositol (1-16:0, 2-18:1) + H2O -> H+ + oleate + 1-acylglycerophosphoinositol (16:0)  (cell envelope)
   Genes: COBRAProtein763 [PLB3]
   Evidence: PMID 22345606

492. PI phospholipase B (1-16:1, 2-18:1), cell envelope, EC 3.1.1.5
   1-phosphatidyl-1D-myo-inositol (1-16:1, 2-18:1) + H2O -> H+ + oleate + 1-acylglycerophosphoinositol (16:1)  (cell envelope)
   Genes: COBRAProtein763 [PLB3]
   Evidence: PMID 22345606

493. PI phospholipase B (1-18:0, 2-18:1), cell envelope, EC 3.1.1.5
   1-phosphatidyl-1D-myo-inositol (1-18:0, 2-18:1) + H2O -> H+ + oleate + 1-acylglycerophosphoinositol (18:0)  (cell envelope)
   Genes: COBRAProtein763 [PLB3]
   Evidence: PMID 22345606

494. PI phospholipase B (1-18:1, 2-18:1), cell envelope, EC 3.1.1.5
   1-phosphatidyl-1D-myo-inositol (1-18:1, 2-18:1) + H2O -> H+ + oleate + 1-acylglycerophosphoinositol (18:1)  (cell envelope)
   Genes: COBRAProtein763 [PLB3]
   Evidence: PMID 22345606

495. PC phospholipase D (1-16:0, 2-16:1), cell envelope, EC 3.1.4.4
   phosphatidylcholine (1-16:0, 2-16:1) + H2O -> choline + H+ + phosphatidate (1-16:0, 2-16:1)  (cell envelope)
   Genes: COBRAProtein558 [SPO14]
   Evidence: PMID 22345606

496. PC phospholipase D (1-16:1, 2-16:1), cell envelope, EC 3.1.4.4
   H2O + phosphatidylcholine (1-16:1, 2-16:1) -> choline + H+ + phosphatidate (1-16:1, 2-16:1)  (cell envelope)
   Genes: COBRAProtein558 [SPO14]
   Evidence: PMID 22345606

497. PC phospholipase D (1-18:0, 2-16:1), cell envelope, EC 3.1.4.4
   H2O + phosphatidylcholine (1-18:0, 2-16:1) -> choline + H+ + phosphatidate (1-18:0, 2-16:1)  (cell envelope)
   Genes: COBRAProtein558 [SPO14]
   Evidence: PMID 22345606

498. PC phospholipase D (1-18:1, 2-16:1), cell envelope, EC 3.1.4.4
   H2O + phosphatidylcholine (1-18:1, 2-16:1) -> choline + H+ + phosphatidate (1-18:1, 2-16:1)  (cell envelope)
   Genes: COBRAProtein558 [SPO14]
   Evidence: PMID 22345606

499. PC phospholipase D (1-16:0, 2-18:1), cell envelope, EC 3.1.4.4
   H2O + phosphatidylcholine (1-16:0, 2-18:1) -> choline + H+ + phosphatidate (1-16:0, 2-18:1)  (cell envelope)
   Genes: COBRAProtein558 [SPO14]
   Evidence: PMID 22345606

500. PC phospholipase D (1-16:1, 2-18:1), cell envelope, EC 3.1.4.4
   H2O + phosphatidylcholine (1-16:1, 2-18:1) -> choline + H+ + phosphatidate (1-16:1, 2-18:1)  (cell envelope)
   Genes: COBRAProtein558 [SPO14]
   Evidence: PMID 22345606

501. PC phospholipase D (1-18:0, 2-18:1), cell envelope, EC 3.1.4.4
   H2O + phosphatidylcholine (1-18:0, 2-18:1) -> choline + H+ + phosphatidate (1-18:0, 2-18:1)  (cell envelope)
   Genes: COBRAProtein558 [SPO14]
   Evidence: PMID 22345606

502. PC phospholipase D (1-18:1, 2-18:1), cell envelope, EC 3.1.4.4
   H2O + phosphatidylcholine (1-18:1, 2-18:1) -> choline + H+ + phosphatidate (1-18:1, 2-18:1)  (cell envelope)
   Genes: COBRAProtein558 [SPO14]
   Evidence: PMID 22345606

503. DGPP phosphatase (1-16:0, 2-16:1), vacuolar membrane, EC 3.1.3.4, 3.1.3.81
   H2O + 1,2-diacylglycerol 3-diphosphate (1-16:0, 2-16:1) -> phosphatidate (1-16:0, 2-16:1) + phosphate + H+  (vacuolar membrane)
   Genes: COBRAProtein192 [DPP1]
   Evidence: PMID 22345606

504. PA phosphatase (1-16:0, 2-16:1), vacuolar membrane, EC 3.1.3.4, 3.1.3.81
   phosphatidate (1-16:0, 2-16:1) + H2O -> phosphate + diglyceride (1-16:0, 2-16:1)  (vacuolar membrane)
   Genes: COBRAProtein192 [DPP1]
   Evidence: PMID 22345606

505. DGPP phosphatase (1-16:1, 2-16:1), vacuolar membrane, EC 3.1.3.4, 3.1.3.81
   H2O + 1,2-diacylglycerol 3-diphosphate (1-16:1, 2-16:1) -> phosphate + phosphatidate (1-16:1, 2-16:1) + H+  (vacuolar membrane)
   Genes: COBRAProtein192 [DPP1]
   Evidence: PMID 22345606

506. PA phosphatase (1-16:1, 2-16:1), vacuolar membrane, EC 3.1.3.4, 3.1.3.81
   H2O + phosphatidate (1-16:1, 2-16:1) -> phosphate + diglyceride (1-16:1, 2-16:1)  (vacuolar membrane)
   Genes: COBRAProtein192 [DPP1]
   Evidence: PMID 22345606

507. DGPP phosphatase (1-18:0, 2-16:1), vacuolar membrane, EC 3.1.3.4, 3.1.3.81
   H2O + 1,2-diacylglycerol 3-diphosphate (1-18:0, 2-16:1) -> phosphate + phosphatidate (1-18:0, 2-16:1) + H+  (vacuolar membrane)
   Genes: COBRAProtein192 [DPP1]
   Evidence: PMID 22345606

508. PA phosphatase (1-18:0, 2-16:1), vacuolar membrane, EC 3.1.3.4, 3.1.3.81
   H2O + phosphatidate (1-18:0, 2-16:1) -> phosphate + diglyceride (1-18:0, 2-16:1)  (vacuolar membrane)
   Genes: COBRAProtein192 [DPP1]
   Evidence: PMID 22345606

509. DGPP phosphatase (1-18:1, 2-16:1), vacuolar membrane, EC 3.1.3.4, 3.1.3.81
   H2O + 1,2-diacylglycerol 3-diphosphate (1-18:1, 2-16:1) -> phosphate + phosphatidate (1-18:1, 2-16:1) + H+  (vacuolar membrane)
   Genes: COBRAProtein192 [DPP1]
   Evidence: PMID 22345606

510. PA phosphatase (1-18:1, 2-16:1), vacuolar membrane, EC 3.1.3.4, 3.1.3.81
   H2O + phosphatidate (1-18:1, 2-16:1) -> phosphate + diglyceride (1-18:1, 2-16:1)  (vacuolar membrane)
   Genes: COBRAProtein192 [DPP1]
   Evidence: PMID 22345606

511. DGPP phosphatase (1-16:0, 2-18:1), vacuolar membrane, EC 3.1.3.4, 3.1.3.81
   H2O + 1,2-diacylglycerol 3-diphosphate (1-16:0, 2-18:1) -> phosphate + phosphatidate (1-16:0, 2-18:1) + H+  (vacuolar membrane)
   Genes: COBRAProtein192 [DPP1]
   Evidence: PMID 22345606

512. PA phosphatase (1-16:0, 2-18:1), vacuolar membrane, EC 3.1.3.4, 3.1.3.81
   H2O + phosphatidate (1-16:0, 2-18:1) -> phosphate + diglyceride (1-16:0, 2-18:1)  (vacuolar membrane)
   Genes: COBRAProtein192 [DPP1]
   Evidence: PMID 22345606

513. DGPP phosphatase (1-16:1, 2-18:1), vacuolar membrane, EC 3.1.3.4, 3.1.3.81
   H2O + 1,2-diacylglycerol 3-diphosphate (1-16:1, 2-18:1) -> phosphate + phosphatidate (1-16:1, 2-18:1) + H+  (vacuolar membrane)
   Genes: COBRAProtein192 [DPP1]
   Evidence: PMID 22345606

514. PA phosphatase (1-16:1, 2-18:1), vacuolar membrane, EC 3.1.3.4, 3.1.3.81
   H2O + phosphatidate (1-16:1, 2-18:1) -> phosphate + diglyceride (1-16:1, 2-18:1)  (vacuolar membrane)
   Genes: COBRAProtein192 [DPP1]
   Evidence: PMID 22345606

515. DGPP phosphatase (1-18:0, 2-18:1), vacuolar membrane, EC 3.1.3.4, 3.1.3.81
   H2O + 1,2-diacylglycerol 3-diphosphate (1-18:0, 2-18:1) -> phosphate + phosphatidate (1-18:0, 2-18:1) + H+  (vacuolar membrane)
   Genes: COBRAProtein192 [DPP1]
   Evidence: PMID 22345606

516. PA phosphatase (1-18:0, 2-18:1), vacuolar membrane, EC 3.1.3.4, 3.1.3.81
   H2O + phosphatidate (1-18:0, 2-18:1) -> phosphate + diglyceride (1-18:0, 2-18:1)  (vacuolar membrane)
   Genes: COBRAProtein192 [DPP1]
   Evidence: PMID 22345606

517. DGPP phosphatase (1-18:1, 2-18:1), vacuolar membrane, EC 3.1.3.4, 3.1.3.81
   H2O + 1,2-diacylglycerol 3-diphosphate (1-18:1, 2-18:1) -> phosphate + phosphatidate (1-18:1, 2-18:1) + H+  (vacuolar membrane)
   Genes: COBRAProtein192 [DPP1]
   Evidence: PMID 22345606

518. PA phosphatase (1-18:1, 2-18:1), vacuolar membrane, EC 3.1.3.4, 3.1.3.81
   H2O + phosphatidate (1-18:1, 2-18:1) -> phosphate + diglyceride (1-18:1, 2-18:1)  (vacuolar membrane)
   Genes: COBRAProtein192 [DPP1]
   Evidence: PMID 22345606

519. lysoPA phosphatase (16:0), vacuolar membrane, EC 3.1.3.4, 3.1.3.81
   H2O + 1-acyl-sn-glycerol 3-phosphate (16:0) -> phosphate + 1-monoglyceride (16:0)  (vacuolar membrane)
   Genes: COBRAProtein192 [DPP1]
   Evidence: PMID 22345606

520. lysoPA phosphatase (16:1), vacuolar membrane, EC 3.1.3.4, 3.1.3.81
   H2O + 1-acyl-sn-glycerol 3-phosphate (16:1) -> phosphate + 1-monoglyceride (16:1)  (vacuolar membrane)
   Genes: COBRAProtein192 [DPP1]
   Evidence: PMID 22345606

521. lysoPA phosphatase (18:0), vacuolar membrane, EC 3.1.3.4, 3.1.3.81
   H2O + 1-acyl-sn-glycerol 3-phosphate (18:0) -> phosphate + 1-monoglyceride (18:0)  (vacuolar membrane)
   Genes: COBRAProtein192 [DPP1]
   Evidence: PMID 22345606

522. lysoPA phosphatase (18:1), vacuolar membrane, EC 3.1.3.4, 3.1.3.81
   H2O + 1-acyl-sn-glycerol 3-phosphate (18:1) -> phosphate + 1-monoglyceride (18:1)  (vacuolar membrane)
   Genes: COBRAProtein192 [DPP1]
   Evidence: PMID 22345606

523. TAG lipase (1-16:0, 2-16:1, 3-16:0), lipid particle, EC 3.1.1.-, 3.1.1.3
   triglyceride (1-16:0, 2-16:1, 3-16:0) + H2O -> H+ + palmitate + diglyceride (1-16:0, 2-16:1)  (lipid particle)
   Genes: COBRAProtein78 [LDH1] or COBRAProtein569 [TGL4] or COBRAProtein713 [TGL3] or COBRAProtein793 [TGL5] or COBRAProtein957 [ATG15]
   Evidence: PMID 22345606

524. TAG lipase (1-16:0, 2-16:1, 3-16:1), lipid particle, EC 3.1.1.-, 3.1.1.3
   triglyceride (1-16:0, 2-16:1, 3-16:1) + H2O -> H+ + palmitoleate + diglyceride (1-16:0, 2-16:1)  (lipid particle)
   Genes: COBRAProtein78 [LDH1] or COBRAProtein569 [TGL4] or COBRAProtein713 [TGL3] or COBRAProtein793 [TGL5]
   Evidence: PMID 22345606

525. TAG lipase (1-16:0, 2-16:1, 3-18:0), lipid particle, EC 3.1.1.-, 3.1.1.3
   triglyceride (1-16:0, 2-16:1, 3-18:0) + H2O -> H+ + stearate + diglyceride (1-16:0, 2-16:1)  (lipid particle)
   Genes: COBRAProtein78 [LDH1] or COBRAProtein569 [TGL4] or COBRAProtein713 [TGL3] or COBRAProtein793 [TGL5]
   Evidence: PMID 22345606

526. TAG lipase (1-16:0, 2-16:1, 3-18:1), lipid particle, EC 3.1.1.-, 3.1.1.3
   triglyceride (1-16:0, 2-16:1, 3-18:1) + H2O -> H+ + oleate + diglyceride (1-16:0, 2-16:1)  (lipid particle)
   Genes: COBRAProtein78 [LDH1] or COBRAProtein569 [TGL4] or COBRAProtein713 [TGL3] or COBRAProtein793 [TGL5]
   Evidence: PMID 22345606

527. TAG lipase (1-16:1, 2-16:1, 3-16:0), lipid particle, EC 3.1.1.-, 3.1.1.3
   triglyceride (1-16:1, 2-16:1, 3-16:0) + H2O -> H+ + palmitate + diglyceride (1-16:1, 2-16:1)  (lipid particle)
   Genes: COBRAProtein78 [LDH1] or COBRAProtein569 [TGL4] or COBRAProtein713 [TGL3] or COBRAProtein793 [TGL5]
   Evidence: PMID 22345606

528. TAG lipase (1-16:1, 2-16:1, 3-16:1), lipid particle, EC 3.1.1.-, 3.1.1.3
   triglyceride (1-16:1, 2-16:1, 3-16:1) + H2O -> H+ + palmitoleate + diglyceride (1-16:1, 2-16:1)  (lipid particle)
   Genes: COBRAProtein78 [LDH1] or COBRAProtein569 [TGL4] or COBRAProtein713 [TGL3] or COBRAProtein793 [TGL5]
   Evidence: PMID 22345606

529. TAG lipase (1-16:1, 2-16:1, 3-18:0), lipid particle, EC 3.1.1.-, 3.1.1.3
   triglyceride (1-16:1, 2-16:1, 3-18:0) + H2O -> H+ + stearate + diglyceride (1-16:1, 2-16:1)  (lipid particle)
   Genes: COBRAProtein78 [LDH1] or COBRAProtein569 [TGL4] or COBRAProtein713 [TGL3] or COBRAProtein793 [TGL5]
   Evidence: PMID 22345606

530. TAG lipase (1-16:1, 2-16:1, 3-18:1), lipid particle, EC 3.1.1.-, 3.1.1.3
   triglyceride (1-16:1, 2-16:1, 3-18:1) + H2O -> H+ + oleate + diglyceride (1-16:1, 2-16:1)  (lipid particle)
   Genes: COBRAProtein78 [LDH1] or COBRAProtein569 [TGL4] or COBRAProtein713 [TGL3] or COBRAProtein793 [TGL5]
   Evidence: PMID 22345606

531. TAG lipase (1-18:0, 2-16:1, 3-16:0), lipid particle, EC 3.1.1.-, 3.1.1.3
   triglyceride (1-18:0, 2-16:1, 3-16:0) + H2O -> H+ + palmitate + diglyceride (1-18:0, 2-16:1)  (lipid particle)
   Genes: COBRAProtein78 [LDH1] or COBRAProtein569 [TGL4] or COBRAProtein713 [TGL3] or COBRAProtein793 [TGL5]
   Evidence: PMID 22345606

532. TAG lipase (1-18:0, 2-16:1, 3-16:1), lipid particle, EC 3.1.1.-, 3.1.1.3
   triglyceride (1-18:0, 2-16:1, 3-16:1) + H2O -> H+ + palmitoleate + diglyceride (1-18:0, 2-16:1)  (lipid particle)
   Genes: COBRAProtein78 [LDH1] or COBRAProtein569 [TGL4] or COBRAProtein713 [TGL3] or COBRAProtein793 [TGL5]
   Evidence: PMID 22345606

533. TAG lipase (1-18:0, 2-16:1, 3-18:0), lipid particle, EC 3.1.1.-, 3.1.1.3
   triglyceride (1-18:0, 2-16:1, 3-18:0) + H2O -> H+ + stearate + diglyceride (1-18:0, 2-16:1)  (lipid particle)
   Genes: COBRAProtein78 [LDH1] or COBRAProtein569 [TGL4] or COBRAProtein713 [TGL3] or COBRAProtein793 [TGL5]
   Evidence: PMID 22345606

534. TAG lipase (1-18:0, 2-16:1, 3-18:1), lipid particle, EC 3.1.1.-, 3.1.1.3
   triglyceride (1-18:0, 2-16:1, 3-18:1) + H2O -> H+ + oleate + diglyceride (1-18:0, 2-16:1)  (lipid particle)
   Genes: COBRAProtein78 [LDH1] or COBRAProtein569 [TGL4] or COBRAProtein713 [TGL3] or COBRAProtein793 [TGL5]
   Evidence: PMID 22345606

535. TAG lipase (1-18:1, 2-16:1, 3-16:0), lipid particle, EC 3.1.1.-, 3.1.1.3
   triglyceride (1-18:1, 2-16:1, 3-16:0) + H2O -> H+ + palmitate + diglyceride (1-18:1, 2-16:1)  (lipid particle)
   Genes: COBRAProtein78 [LDH1] or COBRAProtein569 [TGL4] or COBRAProtein713 [TGL3] or COBRAProtein793 [TGL5]
   Evidence: PMID 22345606

536. TAG lipase (1-18:1, 2-16:1, 3-16:1), lipid particle, EC 3.1.1.-, 3.1.1.3
   triglyceride (1-18:1, 2-16:1, 3-16:1) + H2O -> H+ + palmitoleate + diglyceride (1-18:1, 2-16:1)  (lipid particle)
   Genes: COBRAProtein78 [LDH1] or COBRAProtein569 [TGL4] or COBRAProtein713 [TGL3] or COBRAProtein793 [TGL5]
   Evidence: PMID 22345606

537. TAG lipase (1-18:1, 2-16:1, 3-18:0), lipid particle, EC 3.1.1.-, 3.1.1.3
   triglyceride (1-18:1, 2-16:1, 3-18:0) + H2O -> H+ + stearate + diglyceride (1-18:1, 2-16:1)  (lipid particle)
   Genes: COBRAProtein78 [LDH1] or COBRAProtein569 [TGL4] or COBRAProtein713 [TGL3] or COBRAProtein793 [TGL5]
   Evidence: PMID 22345606

538. TAG lipase (1-18:1, 2-16:1, 3-18:1), lipid particle, EC 3.1.1.-, 3.1.1.3
   triglyceride (1-18:1, 2-16:1, 3-18:1) + H2O -> H+ + oleate + diglyceride (1-18:1, 2-16:1)  (lipid particle)
   Genes: COBRAProtein78 [LDH1] or COBRAProtein569 [TGL4] or COBRAProtein713 [TGL3] or COBRAProtein793 [TGL5]
   Evidence: PMID 22345606

539. TAG lipase (1-16:0, 2-18:1, 3-16:0), lipid particle, EC 3.1.1.-, 3.1.1.3
   triglyceride (1-16:0, 2-18:1, 3-16:0) + H2O -> H+ + palmitate + diglyceride (1-16:0, 2-18:1)  (lipid particle)
   Genes: COBRAProtein78 [LDH1] or COBRAProtein569 [TGL4] or COBRAProtein713 [TGL3] or COBRAProtein793 [TGL5]
   Evidence: PMID 22345606

540. TAG lipase (1-16:0, 2-18:1, 3-16:1), lipid particle, EC 3.1.1.-, 3.1.1.3
   triglyceride (1-16:0, 2-18:1, 3-16:1) + H2O -> H+ + palmitoleate + diglyceride (1-16:0, 2-18:1)  (lipid particle)
   Genes: COBRAProtein78 [LDH1] or COBRAProtein569 [TGL4] or COBRAProtein713 [TGL3] or COBRAProtein793 [TGL5]
   Evidence: PMID 22345606

541. TAG lipase (1-16:0, 2-18:1, 3-18:0), lipid particle, EC 3.1.1.-, 3.1.1.3
   triglyceride (1-16:0, 2-18:1, 3-18:0) + H2O -> H+ + stearate + diglyceride (1-16:0, 2-18:1)  (lipid particle)
   Genes: COBRAProtein78 [LDH1] or COBRAProtein569 [TGL4] or COBRAProtein713 [TGL3] or COBRAProtein793 [TGL5]
   Evidence: PMID 22345606

542. TAG lipase (1-16:0, 2-18:1, 3-18:1), lipid particle, EC 3.1.1.-, 3.1.1.3
   triglyceride (1-16:0, 2-18:1, 3-18:1) + H2O -> H+ + oleate + diglyceride (1-16:0, 2-18:1)  (lipid particle)
   Genes: COBRAProtein78 [LDH1] or COBRAProtein569 [TGL4] or COBRAProtein713 [TGL3] or COBRAProtein793 [TGL5]
   Evidence: PMID 22345606

543. TAG lipase (1-16:1, 2-18:1, 3-16:0), lipid particle, EC 3.1.1.-, 3.1.1.3
   triglyceride (1-16:1, 2-18:1, 3-16:0) + H2O -> H+ + palmitate + diglyceride (1-16:1, 2-18:1)  (lipid particle)
   Genes: COBRAProtein78 [LDH1] or COBRAProtein569 [TGL4] or COBRAProtein713 [TGL3] or COBRAProtein793 [TGL5]
   Evidence: PMID 22345606

544. TAG lipase (1-16:1, 2-18:1, 3-16:1), lipid particle, EC 3.1.1.-, 3.1.1.3
   triglyceride (1-16:1, 2-18:1, 3-16:1) + H2O -> H+ + palmitoleate + diglyceride (1-16:1, 2-18:1)  (lipid particle)
   Genes: COBRAProtein78 [LDH1] or COBRAProtein569 [TGL4] or COBRAProtein713 [TGL3] or COBRAProtein793 [TGL5]
   Evidence: PMID 22345606

545. TAG lipase (1-16:1, 2-18:1, 3-18:0), lipid particle, EC 3.1.1.-, 3.1.1.3
   triglyceride (1-16:1, 2-18:1, 3-18:0) + H2O -> H+ + stearate + diglyceride (1-16:1, 2-18:1)  (lipid particle)
   Genes: COBRAProtein78 [LDH1] or COBRAProtein569 [TGL4] or COBRAProtein713 [TGL3] or COBRAProtein793 [TGL5]
   Evidence: PMID 22345606

546. TAG lipase (1-16:1, 2-18:1, 3-18:1), lipid particle, EC 3.1.1.-, 3.1.1.3
   triglyceride (1-16:1, 2-18:1, 3-18:1) + H2O -> H+ + oleate + diglyceride (1-16:1, 2-18:1)  (lipid particle)
   Genes: COBRAProtein78 [LDH1] or COBRAProtein569 [TGL4] or COBRAProtein713 [TGL3] or COBRAProtein793 [TGL5]
   Evidence: PMID 22345606

547. TAG lipase (1-18:0, 2-18:1, 3-16:0), lipid particle, EC 3.1.1.-, 3.1.1.3
   triglyceride (1-18:0, 2-18:1, 3-16:0) + H2O -> H+ + palmitate + diglyceride (1-18:0, 2-18:1)  (lipid particle)
   Genes: COBRAProtein78 [LDH1] or COBRAProtein569 [TGL4] or COBRAProtein713 [TGL3] or COBRAProtein793 [TGL5]
   Evidence: PMID 22345606

548. TAG lipase (1-18:0, 2-18:1, 3-16:1), lipid particle, EC 3.1.1.-, 3.1.1.3
   triglyceride (1-18:0, 2-18:1, 3-16:1) + H2O -> H+ + palmitoleate + diglyceride (1-18:0, 2-18:1)  (lipid particle)
   Genes: COBRAProtein78 [LDH1] or COBRAProtein569 [TGL4] or COBRAProtein713 [TGL3] or COBRAProtein793 [TGL5]
   Evidence: PMID 22345606

549. TAG lipase (1-18:0, 2-18:1, 3-18:0), lipid particle, EC 3.1.1.-, 3.1.1.3
   triglyceride (1-18:0, 2-18:1, 3-18:0) + H2O -> H+ + stearate + diglyceride (1-18:0, 2-18:1)  (lipid particle)
   Genes: COBRAProtein78 [LDH1] or COBRAProtein569 [TGL4] or COBRAProtein713 [TGL3] or COBRAProtein793 [TGL5]
   Evidence: PMID 22345606

550. TAG lipase (1-18:0, 2-18:1, 3-18:1), lipid particle, EC 3.1.1.-, 3.1.1.3
   triglyceride (1-18:0, 2-18:1, 3-18:1) + H2O -> H+ + oleate + diglyceride (1-18:0, 2-18:1)  (lipid particle)
   Genes: COBRAProtein78 [LDH1] or COBRAProtein569 [TGL4] or COBRAProtein713 [TGL3] or COBRAProtein793 [TGL5]
   Evidence: PMID 22345606

551. TAG lipase (1-18:1, 2-18:1, 3-16:0), lipid particle, EC 3.1.1.-, 3.1.1.3
   triglyceride (1-18:1, 2-18:1, 3-16:0) + H2O -> H+ + palmitate + diglyceride (1-18:1, 2-18:1)  (lipid particle)
   Genes: COBRAProtein78 [LDH1] or COBRAProtein569 [TGL4] or COBRAProtein713 [TGL3] or COBRAProtein793 [TGL5]
   Evidence: PMID 22345606

552. TAG lipase (1-18:1, 2-18:1, 3-16:1), lipid particle, EC 3.1.1.-, 3.1.1.3
   triglyceride (1-18:1, 2-18:1, 3-16:1) + H2O -> H+ + palmitoleate + diglyceride (1-18:1, 2-18:1)  (lipid particle)
   Genes: COBRAProtein78 [LDH1] or COBRAProtein569 [TGL4] or COBRAProtein713 [TGL3] or COBRAProtein793 [TGL5]
   Evidence: PMID 22345606

553. TAG lipase (1-18:1, 2-18:1, 3-18:0), lipid particle, EC 3.1.1.-, 3.1.1.3
   triglyceride (1-18:1, 2-18:1, 3-18:0) + H2O -> H+ + stearate + diglyceride (1-18:1, 2-18:1)  (lipid particle)
   Genes: COBRAProtein78 [LDH1] or COBRAProtein569 [TGL4] or COBRAProtein713 [TGL3] or COBRAProtein793 [TGL5]
   Evidence: PMID 22345606

554. TAG lipase (1-18:1, 2-18:1, 3-18:1), lipid particle, EC 3.1.1.-, 3.1.1.3
   triglyceride (1-18:1, 2-18:1, 3-18:1) + H2O -> H+ + oleate + diglyceride (1-18:1, 2-18:1)  (lipid particle)
   Genes: COBRAProtein78 [LDH1] or COBRAProtein569 [TGL4] or COBRAProtein713 [TGL3] or COBRAProtein793 [TGL5]
   Evidence: PMID 22345606

555. PC phospholipase A2 (1-16:0, 2-16:1), lipid particle, EC 3.1.1.3
   H2O + phosphatidylcholine (1-16:0, 2-16:1) -> H+ + palmitoleate + 1-acylglycerophosphocholine (16:0)  (lipid particle)
   Genes: COBRAProtein569 [TGL4]
   Evidence: PMID 22345606

556. PC phospholipase A2 (1-16:1, 2-16:1), lipid particle, EC 3.1.1.3
   H2O + phosphatidylcholine (1-16:1, 2-16:1) -> H+ + palmitoleate + 1-acylglycerophosphocholine (16:1)  (lipid particle)
   Genes: COBRAProtein569 [TGL4]
   Evidence: PMID 22345606

557. PC phospholipase A2 (1-18:0, 2-16:1), lipid particle, EC 3.1.1.3
   H2O + phosphatidylcholine (1-18:0, 2-16:1) -> H+ + palmitoleate + 1-acylglycerophosphocholine (18:0)  (lipid particle)
   Genes: COBRAProtein569 [TGL4]
   Evidence: PMID 22345606

558. PC phospholipase A2 (1-18:1, 2-16:1), lipid particle, EC 3.1.1.3
   H2O + phosphatidylcholine (1-18:1, 2-16:1) -> H+ + palmitoleate + 1-acylglycerophosphocholine (18:1)  (lipid particle)
   Genes: COBRAProtein569 [TGL4]
   Evidence: PMID 22345606

559. PC phospholipase A2 (1-16:0, 2-18:1), lipid particle, EC 3.1.1.3
   H2O + phosphatidylcholine (1-16:0, 2-18:1) -> H+ + oleate + 1-acylglycerophosphocholine (16:0)  (lipid particle)
   Genes: COBRAProtein569 [TGL4]
   Evidence: PMID 22345606

560. PC phospholipase A2 (1-16:1, 2-18:1), lipid particle, EC 3.1.1.3
   H2O + phosphatidylcholine (1-16:1, 2-18:1) -> H+ + oleate + 1-acylglycerophosphocholine (16:1)  (lipid particle)
   Genes: COBRAProtein569 [TGL4]
   Evidence: PMID 22345606

561. PC phospholipase A2 (1-18:0, 2-18:1), lipid particle, EC 3.1.1.3
   H2O + phosphatidylcholine (1-18:0, 2-18:1) -> H+ + oleate + 1-acylglycerophosphocholine (18:0)  (lipid particle)
   Genes: COBRAProtein569 [TGL4]
   Evidence: PMID 22345606

562. PC phospholipase A2 (1-18:1, 2-18:1), lipid particle, EC 3.1.1.3
   H2O + phosphatidylcholine (1-18:1, 2-18:1) -> H+ + oleate + 1-acylglycerophosphocholine (18:1)  (lipid particle)
   Genes: COBRAProtein569 [TGL4]
   Evidence: PMID 22345606

563. PE phospholipase A2 (1-16:0, 2-16:1), lipid particle, EC 3.1.1.3
   H2O + phosphatidylethanolamine (1-16:0, 2-16:1) -> H+ + palmitoleate + 1-acylglycerophosphoethanolamine (16:0)  (lipid particle)
   Genes: COBRAProtein569 [TGL4]
   Evidence: PMID 22345606

564. PE phospholipase A2 (1-16:1, 2-16:1), lipid particle, EC 3.1.1.3
   H2O + phosphatidylethanolamine (1-16:1, 2-16:1) -> H+ + palmitoleate + 1-acylglycerophosphoethanolamine (16:1)  (lipid particle)
   Genes: COBRAProtein569 [TGL4]
   Evidence: PMID 22345606

565. PE phospholipase A2 (1-18:0, 2-16:1), lipid particle, EC 3.1.1.3
   H2O + phosphatidylethanolamine (1-18:0, 2-16:1) -> H+ + palmitoleate + 1-acylglycerophosphoethanolamine (18:0)  (lipid particle)
   Genes: COBRAProtein569 [TGL4]
   Evidence: PMID 22345606

566. PE phospholipase A2 (1-18:1, 2-16:1), lipid particle, EC 3.1.1.3
   H2O + phosphatidylethanolamine (1-18:1, 2-16:1) -> H+ + palmitoleate + 1-acylglycerophosphoethanolamine (18:1)  (lipid particle)
   Genes: COBRAProtein569 [TGL4]
   Evidence: PMID 22345606

567. PE phospholipase A2 (1-16:0, 2-18:1), lipid particle, EC 3.1.1.3
   H2O + phosphatidylethanolamine (1-16:0, 2-18:1) -> H+ + oleate + 1-acylglycerophosphoethanolamine (16:0)  (lipid particle)
   Genes: COBRAProtein569 [TGL4]
   Evidence: PMID 22345606

568. PE phospholipase A2 (1-16:1, 2-18:1), lipid particle, EC 3.1.1.3
   H2O + phosphatidylethanolamine (1-16:1, 2-18:1) -> H+ + oleate + 1-acylglycerophosphoethanolamine (16:1)  (lipid particle)
   Genes: COBRAProtein569 [TGL4]
   Evidence: PMID 22345606

569. PE phospholipase A2 (1-18:0, 2-18:1), lipid particle, EC 3.1.1.3
   H2O + phosphatidylethanolamine (1-18:0, 2-18:1) -> H+ + oleate + 1-acylglycerophosphoethanolamine (18:0)  (lipid particle)
   Genes: COBRAProtein569 [TGL4]
   Evidence: PMID 22345606

570. PE phospholipase A2 (1-18:1, 2-18:1), lipid particle, EC 3.1.1.3
   H2O + phosphatidylethanolamine (1-18:1, 2-18:1) -> H+ + oleate + 1-acylglycerophosphoethanolamine (18:1)  (lipid particle)
   Genes: COBRAProtein569 [TGL4]
   Evidence: PMID 22345606

571. glycerol-3-phosphate dehydrogenase (fad), EC 1.1.5.3
   FAD + glycerol 3-phosphate -> dihydroxyacetone phosphate + FADH2  (mitochondrion)
   Genes: COBRAProtein449 [GUT2]

572. glycerol-3-phosphate dehydrogenase (NAD), EC 1.1.1.8
   dihydroxyacetone phosphate + H+ + NADH -> glycerol 3-phosphate + NAD  (mitochondrion)
   Genes: COBRAProtein770 [GPD2]